Results_151012_glucose_0.25_iMM904_NADcorrected_1127_FTHFLm_YPD_g_m_n_c (tlawrence3/Tasmanian-Devil), a genome-scale metabolic model of Saccharomyces cerevisiae S288C: subsystems with one or two reactions
The model file names no subsystems; reactions are grouped by the subsystem or pathway that their identifiers have in BiGG, VMH, KEGG or MetaCyc, so a group may be only a fragment of its pathway.

Propanoate metabolism
1. 2 HydroxybutyrateNAD oxidoreductase, EC 1.1.1.27
   2_Hydroxybutyrate ⇌ 2_Oxobutanoate  (cytosol)

Transport of unknown mechanism
1. 4 Aminobenzoate mitochondrial transport via diffusion
   4_Aminobenzoate [cytosol] ⇌ 4_Aminobenzoate [extracellular space]

Other Amino Acid Metabolism
1. 4 acetamidobutyrate deacetylase, EC 3.5.1.63
   4_Acetamidobutanoate → 4_Aminobutanoate + Acetate  (cytosol)

Lysine metabolism
1. 2 aminoadipate transaminase, EC 2.6.1.39
   2_Oxoadipate + L_Glutamate ⇌ L 2 Aminoadipate + 2_Oxoglutarate  (cytosol)

Fatty acid synthesis
1. Acetyl Coa carboxylase  mitochondrial, EC 6.4.1.2
   Acetyl_CoA + Bicarbonate ⇌ Malonyl_CoA  (mitochondrion)
   Genes: HFA1 [YMR207C]

Aminosugars metabolism
1. N acetylglucosamine 6 phosphate synthase, EC 2.3.1.4
   Acetyl_CoA + D Glucosamine 6 phosphate ⇌ N Acetyl D glucosamine 6 phosphate + Coenzyme_A  (cytosol)
   Genes: GNA1 [YFL017C]
2. Phosphoacetylglucosamine mutase, EC 5.4.2.3
   N Acetyl D glucosamine 6 phosphate ⇌ N Acetyl D glucosamine 1 phosphate  (cytosol)
   Genes: PCM1 [YEL058W]

IMP Biosynthesis
1. Phosphoribosylaminoimidazole carboxylase, EC 4.1.1.21
   5 amino 1 5 phospho D ribosyl imidazole + CO2 ⇌ 5 amino 1 5 phospho D ribosyl imidazole 4 carboxylate  (cytosol)
   Genes: ADE2 [YOR128C]

Nitrogen metabolism
1. Urea carboxylase, EC 6.3.4.6
   Bicarbonate + Urea ⇌ Allophanate  (cytosol)
   Genes: DUR12 [YBR208C]
2. Allophanate hydrolase, EC 3.5.1.54
   Allophanate → 2 CO2  (cytosol)
   Genes: DUR12 [YBR208C]

Pentose and glucuronate interconversions
1. Arabinose reductase, EC 1.1.1.2, 1.1.1.21
   L_Arabinose → L_Arabinitol  (cytosol)
   Genes: GRE3 [YHR104W]
2. Xylitol dehydrogenase  D xyulose forming, EC 1.1.1.14, 1.1.1.9
   Xylitol → D_Xylulose  (cytosol)
   Genes: XYL2 [YLR070C]

Asparagine metabolism
1. L asparaginase  extracellular, EC 3.5.1.1, 3.5.1.38, 3.5.5.4
   L_Asparagine → L_Aspartate  (extracellular space)
   Genes: ASP3-4 [YLR160C] or ASP3-3 [YLR158C] or ASP3-2 [YLR157C] or ASP3-1 [YLR155C]

Glycine, serine, alanine, and threonine metabolism
1. R_ASPKi
   L_Aspartate → 4 Phospho L aspartate  (cytosol)
   Genes: HOM3 [YER052C]
2. R_THRAi
   L_Threonine → Acetaldehyde + Glycine  (cytosol)
   Genes: GLY1 [YEL046C]

Butanoate metabolism
1. R R  butanediol dehydrogenase, EC 1.1.1.4
   R R 2 3 Butanediol ⇌ R Acetoin  (cytosol)
   Genes: BDH1 [YAL060W]
2. HCO3 equilibration reaction, EC 4.2.1.1
   CO2 ⇌ Bicarbonate  (cytosol)

Steroid biosynthesis
1. C s24 sterol reductase  endoplamic reticular, EC 1.3.1.71
   Ergosta 5 7 22 24 28 tetraen 3beta ol → Ergosterol  (endoplasmic reticulum)
   Genes: ERG4 [YGL012W]

Carnitine shuttle
1. Carnitine O acetyltransferase, EC 2.3.1.7
   Acetyl_CoA + L_Carnitine ⇌ O_Acetylcarnitine + Coenzyme_A  (cytosol)
   Genes: YAT1 [YAR035W] or YAT2 [YER024W]

Glycoprotein Metabolism
1. Dolichyl phosphate D mannosyltransferase
   Dolichol_phosphate [cytosol] + GDP D mannose [cytosol] → Dolichyl phosphate D mannose [endoplasmic reticulum] + GMP [cytosol]
   Genes: DPM1 [YPR183W]
2. Dolichyl phosphate mannose  protein mannosyltransferase  endoplasmic reticular
   Dolichyl phosphate D mannose → Dolichol_phosphate + Mannan  (endoplasmic reticulum)
   Genes: (PMT1 [YDL095W] and PMT2 [YAL023C]) or PMT3 [YOR321W] or PMT4 [YJR143C] or PMT5 [YDL093W] or PMT6 [YGR199W]

Fatty Acid Degradation
1. Fatty acid  CoA ligase  tetradecanoate
   Coenzyme_A + tetradecanoate n C140 ⇌ Tetradecanoyl CoA n C140CoA  (cytosol)
   Genes: FAA1 [YOR317W] or FAA3 [YIL009W] or FAA4 [YMR246W]

Methane metabolism
1. Formate dehydrogenase, EC 1.2.1.2
   Formate → CO2  (cytosol)
   Genes: FDH1 [YOR388C] or FDH2 [YPL275W] or YPL276W

Proline Metabolism
1. L glutamate 5 semialdehyde dehydratase  reversible  mitochondrial
   L Glutamate 5 semialdehyde ⇌ 1 Pyrroline 5 carboxylate  (mitochondrion)
2. D1 pyrroline 5 carboxylate dehydrogenase  mitochondrial, EC 1.5.1.12
   L Glutamate 5 semialdehyde → L_Glutamate  (mitochondrion)
   Genes: PUT2 [YHR037W]

Purine synthesis
1. R_GARFTi
   10_Formyltetrahydrofolate + N1 5 Phospho D ribosyl glycinamide → N2 Formyl N1 5 phospho D ribosyl glycinamide + 5 6 7 8 Tetrahydrofolate  (cytosol)
   Genes: ADE8 [YDR408C]
2. R_PRASCS
   5 amino 1 5 phospho D ribosyl imidazole 4 carboxylate + L_Aspartate ⇌ S 2 5 Amino 1 5 phospho D ribosyl imidazole 4 carboxamidosuccinate  (cytosol)
   Genes: ADE1 [YAR015W]

Cell Envelope Biosynthesis
1. Glutamine-fructose-6-phosphate transaminase, EC 2.6.1.16
   D Fructose 6 phosphate + L_Glutamine → D Glucosamine 6 phosphate + L_Glutamate  (cytosol)
   Genes: YMR085W or GFA1 [YKL104C] or YMR084W
2. Myo-inositol 1-phosphatase, EC 3.1.3.25
   1D myo Inositol 1 phosphate → myo_Inositol  (cytosol)
   Genes: INM1 [YHR046C]

Terpenoid backbone biosynthesis
1. Geranylgeranyltranstransferase, EC 2.5.1.81
   Geranylgeranyl_diphosphate + Isopentenyl_diphosphate → all trans Pentaprenyl diphosphate  (cytosol)

GlycolysisGluconeogenesis
1. Glucokinase, EC 2.7.1.2
   D_Glucose → beta D glucose 6 phosphate  (cytosol)
   Genes: GLK1 [YCL040W]

Purine metabolism
1. Ribosylpyrimidine nucleosidase, EC 3.2.2.1, 3.2.2.8
   Guanosine → Guanine + D_Ribose  (cytosol)
   Genes: URH1 [YDR400W]
2. Nucleoside diphosphate kinase  ATPIDP, EC 2.7.4.6
   IDP ⇌ ITP  (cytosol)
   Genes: YNK1 [YKL067W]

Glutathione metabolism
1. R_GTHP
   2 Reduced_glutathione ⇌ Oxidized_glutathione  (cytosol)
   Genes: GRX2 [YDR513W] or GRX1 [YCL035C] or GPX2 [YBR244W] or HYR1 [YIR037W] or GPX1 [YKL026C]

--
1. HCO3 equilibrium reaction  nuclear, EC 4.2.1.1
   CO2 ⇌ Bicarbonate  (nucleus)

Sphingolipid metabolism
1. Inositol phosphorylceramide  ceramide 2  26C  phospholipase C
   Inositol phosphorylceramide ceramide 2 26C yeast specific → Ceramide 2 Phytosphingosinen C260 + 1D myo Inositol 1 phosphate  (cytosol)
   Genes: ISC1 [YER019W]
2. Inositol phosphoryceramide synthase  ceramide 2  26C   yeast specific
   Ceramide 2 Phytosphingosinen C260 + phosphatidyl 1D myo inositol yeast specific → 1 2 Diacylglycerol yeast specific + Inositol phosphorylceramide ceramide 2 26C yeast specific  (cytosol)
   Genes: AUR1 [YKL004W]

NAD Biosynthesis
1. NAD kinase  mitochondrial, EC 2.7.1.23
   NAD+ → NADP+  (mitochondrion)
   Genes: YEF1 [YEL041W] or UTR1 [YJR049C] or POS5 [YPL188W]
2. NADP phosphatase, EC 3.1.3.-, 3.1.3.1, 3.1.3.2
   NADP+ → NAD+  (mitochondrion)

Nicotinate and nicotinamide metabolism
1. NAPRTase (rev), EC 2.4.2.11
   Nicotinate + 5 Phospho alpha D ribose 1 diphosphate → Nicotinate D ribonucleotide  (cytosol)
   Genes: NPT1 [YOR209C]

TCA cycle
1. Pyruvate carboxylase, EC 6.4.1.1
   Bicarbonate + Pyruvate → Oxaloacetate  (cytosol)
   Genes: PYC1 [YGL062W] or PYC2 [YBR218C]

Aromatic Compounds Degradation, Phenylacetyl CoA Catabolom
1. Phenylpyruvate decarboxylase, EC 4.1.1.-, 4.1.1.43
   Phenylpyruvate → CO2 + Phenylacetaldehyde  (cytosol)
   Genes: PDC1 [YLR044C] or PDC5 [YLR134W] or PDC6 [YGR087C] or ARO10 [YDR380W]

D-Alanine metabolism
1. Pyruvate peroxisomal transport via proton symport
   Pyruvate [cytosol] ⇌ Pyruvate [peroxisome]

Methionine and cysteine metabolism
1. R_SERATi
   Acetyl_CoA + L_Serine → O Acetyl L serine + Coenzyme_A  (cytosol)

Cofactor and Prosthetic Group Metabolism
1. Hydrogen peroxide reductase (thioredoxin), EC 1.11.1.15, 1.11.1.16
   Reduced_thioredoxin → Oxidized_thioredoxin  (cytosol)
   Genes: (TRX1 [YLR043C] and TSA2 [YDR453C]) or (TRX2 [YGR209C] and TSA2 [YDR453C])

Tyrosine metabolism
1. Tyrosine transaminase  irreversible  mitochondrial, EC 2.6.1.1, 2.6.1.5, 2.6.1.57
   3 4 Hydroxyphenyl pyruvate + L_Glutamate → 2_Oxoglutarate + L_Tyrosine  (mitochondrion)
   Genes: AAT1 [YKL106W]

Xylose Metabolism
1. Xylose reductase, EC 1.1.1.21, 1.1.1.307
   D_Xylose → Xylitol  (cytosol)
   Genes: GRE3 [YHR104W]